Fructose and mannose metabolism in an organism or community that the file does not name
Subsystem of SRR9222407.asm1 (Gibbons-Lab/2021_microbiome_course_data), a genome-scale metabolic model of an organism or community that the file does not name. It holds 8 reactions and 13 genes.
The model file names no subsystems; reactions are grouped by the subsystem or pathway that their identifiers have in BiGG, VMH, KEGG or MetaCyc, so a group may be only a fragment of its pathway.

- ATP + D-Galactose → ADP + D-Galactose 6-phosphate + H+ in the cytosol. A6PAG, encoded by k141_1771_17.
- ATP + Beta D-Galactose → ADP + D-Galactose 6-phosphate + H+ in the cytosol. A6PAG2, encoded by k141_1771_17.
- CTP + D-Fructose 6-phosphate → CDP + D-Fructose 1,6-bisphosphate + H+ in the cytosol. CD6P, encoded by k141_3161_12.
- D-Fructose 1-phosphate ⇌ Dihydroxyacetone phosphate + D-Glyceraldehyde in the cytosol. D Fructose 1 phosphate D glyceraldehyde 3 phosphate lyase (EC 4.1.2.13), encoded by k141_1812_112.
- D-Fructose 6-phosphate + ITP → D-Fructose 1,6-bisphosphate + H+ + IDP in the cytosol. ID6P, encoded by k141_3161_12.
- GTP + H+ + D-Mannose 1-phosphate → GDP-D-mannose + Diphosphate in the cytosol. Mannose 1 phosphate guanylyltransferase (EC 2.7.7.13), encoded by k141_1104_24 or k141_1220_4 or k141_198_2 or k141_2277_10 or k141_2896_10 or k141_3139_3 or k141_905_9.
- Nicotinamide adenine dinucleotide + D-Sorbitol → D-Fructose + H+ + Nicotinamide adenine dinucleotide - reduced in the cytosol. D sorbitol dehydrogenase  D fructose producing (EC 1.1.1.14, 1.1.1.15), encoded by k141_1033_2 or k141_2067_11 or k141_291_1.
- D-Fructose 6-phosphate + UTP → D-Fructose 1,6-bisphosphate + H+ + UDP in the cytosol. UTP:D-fructose-6-phosphate 1-phosphotransferase EC:2.7.1.11, encoded by k141_3161_12.